adenosine ribonucleotides de novo biosynthesis in an organism or community that the file does not name
Subsystem of BPE_RA10 (Devlin-Moyer/macaw), a genome-scale metabolic model of an organism or community that the file does not name. It holds 4 reactions and 8 genes.

reaction | equation | compartment | EC | gene rule | PMID
AMP kinase;adenylate kinase | AMP + ATP → 2 ADP | system | 2.7.4.3 | BP2769 | -
ATP synthase;H+-translocating V-ATPase | ADP + H+ + phosphate ⇌ ATP + H2O | system | 3.6.3.14 | BP3284 or BP3285 or BP3287 or BP3288 or BP3289 | -
adenylosuccinate synthetase;adenylosuccinate synthase | GTP + IMP + L-aspartate → adenylo-succinate + GDP + 2 H+ + phosphate | system | 6.3.4.4 | BP2188 | -
adenylosuccinate lyase | adenylo-succinate ⇌ AMP + fumarate | system | 4.3.2.2 | BP2890 | -